Nicotinate and nicotinamide metabolism in an organism or community that the file does not name
Subsystem of Brevinemataceae_MAG_01__testmultiplegenomes_RAST_fbamodel_SEED_model (TheMEMOLab/SalmonMicrobialGenomeAtlas_SMGA), a genome-scale metabolic model of an organism or community that the file does not name. It holds 6 reactions and 4 genes.
The model file names no subsystems; reactions are grouped by the subsystem or pathway that their identifiers have in BiGG, VMH, KEGG or MetaCyc, so a group may be only a fragment of its pathway.

- ATP + NAD <=> NADP + ADP + H+ in the cytosol_0. ATP:NAD+ 2'-phosphotransferase (EC 2.7.1.23), encoded by Brevinemataceae_MAG_01__testmultiplegenomes.RAST.CDS.778.
- ATP + NH3 + Deamido-NAD => NAD + PPi + AMP + 2 H+ in the cytosol_0. deamido NAD plus ammonia ligase AMP forming (EC 6.3.1.5, 6.3.5.1), encoded by Brevinemataceae_MAG_01__testmultiplegenomes.RAST.CDS.12.
- H2O + NAD => 2 H+ + AMP + Nicotinamide ribonucleotide in the cytosol_0. NAD+ phosphohydrolase (EC 3.6.1.22, 3.6.1.9), encoded by unknown gene.
- H2O + Nicotinamide ribonucleotide => Phosphate + N-Ribosylnicotinamide in the cytosol_0. Nicotinamide ribonucleotide phosphohydrolase (EC 3.1.3.5), encoded by Brevinemataceae_MAG_01__testmultiplegenomes.RAST.CDS.929 or Brevinemataceae_MAG_01__testmultiplegenomes.RAST.CDS.439.
- Nicotinamide ribonucleotide + H2O => Nicotinate ribonucleotide + NH3 in the cytosol_0. Nicotinamide-D-ribonucleotide amidohydrolase (EC 3.5.1.42), encoded by unknown gene.
- H2O + Nicotinate ribonucleotide => Phosphate + Nicotinate D-ribonucleoside in the cytosol_0. Nicotinate D-ribonucleotide phosphohydrolase (EC 3.1.3.5), encoded by Brevinemataceae_MAG_01__testmultiplegenomes.RAST.CDS.439 or Brevinemataceae_MAG_01__testmultiplegenomes.RAST.CDS.929.

Genes: Brevinemataceae_MAG_01__testmultiplegenomes.RAST.CDS.778, Brevinemataceae_MAG_01__testmultiplegenomes.RAST.CDS.439, Brevinemataceae_MAG_01__testmultiplegenomes.RAST.CDS.929, Brevinemataceae_MAG_01__testmultiplegenomes.RAST.CDS.12